BiGGr 2067421_3: Exchange and demand reactions
Organism: Escherichia coli O25:H4 (genome 2067421.3)
337 reactions.

Boundary reactions, extracellular space, both ways: hydrogenphosphate; carbon dioxide; iron(3+); hydron; manganese(2+); iron(2+); D-glucopyranose; zinc(2+); magnesium(2+); cob(I)alamin(1-); calcium(2+); nickel(2+); copper(2+); selenate; cobalt(2+); water; molybdate; sulfate; ammonium; potassium(1+); sodium(1+); chloride; dioxygen; tungstate; selenite(2-).
Boundary reactions, extracellular space, leaves the system: L-methionine; L-methionine (S)-S-oxide; N-acetyl-D-glucosamine; cellobiose; (R)-carnitine; hypoxanthine; L-isoleucine zwitterion; choline; (S)-lactate; L-leucine zwitterion; D-gluconate; nitrate; L-ornithinium(1+); L-glutamine; L-proline; glycerol; D-mannopyranose; adenine; gamma-aminobutyric acid; acetate; 2-oxoglutarate(2-); L-alanine; L-argininium(1+); L-aspartate(1-); pyruvate; succinate(2-); thymidine; D-ribofuranose; L-tyrosine; cytidine; 2'-deoxycytidine; fumarate(2-); D-glucitol; L-glutamate(1-); guanine; biotinate; 1,4-butanediammonium; spermidine(3+); thymine; xanthosine; 1-(5-hydroxy-2-oxo-2,3-dihydroimidazol-4-yl)urea; uracil; L-valine zwitterion; 7H-xanthine; 2'-deoxyguanosine; aldehydo-L-arabinose; beta-D-fructofuranose; alpha-D-galactose; D-xylopyranose; 2'-deoxyuridine; formate; glycine; dihydrogen; L-lysinium(1+); L-serine; thiamine(1+); L-tryptophan zwitterion; 2'-deoxyinosine; FMN; glutathione disulfide(2-); trimethylamine N-oxide; acetaldehyde; melibiose; sucrose; alpha,alpha-trehalose; palmitoleate; (R)-lactate; myristoleate; hydrogen sulfide; glutathionate(1-); meso-2,6-diaminopimelic acid dizwitterion; N-acetyl-beta-neuraminate; adenosine 5'-monophosphate(2-); dihydroxyacetone; alpha-L-fucose; D-Methionine; L-tartrate(2-); taurine; Maltopentaose; D-glyceraldehyde; D-glucopyranuronate; NMN(-); carbamimidic acid; beta-D-fructofuranose 6-phosphate(2-); L-rhamnopyranose; tetradecanoate; glycolate; D-glucopyranose 6-phosphate(2-); 2-dehydro-3-deoxy-D-gluconate; S-methyl-L-methionine; galactarate(2-); L-idonate; 3H-indole; trans-3-coumarate; acetoacetate; N-acetyl-D-mannosamine; aldehydo-D-galacturonate; adenosine; inosine; sn-glycerol 3-phosphate(2-); butyrate; lactose; octadecanoate; nicotinate; 2'-deoxyadenosine; D-serine; alpha-D-glucosamine 6-phosphate(1-); cadaverine(2+); oleate; cyanate; D-galactonate; glycine betaine; sulfite; L-ascorbic acid; beta-alanine; agmatinium(2+); myo-inositol hexakisphosphate(12-); hydrogenphosphite; hexanoate; L-lyxopyranose; N-Acetylmuramate; decanoate; aldehydo-D-allose; octanoate; 4-(trimethylammonio)butanoate; L-xylulose; GDP(3-); GTP(4-); trimethylammonium; D-fructofuranuronate; Maltotriose; cobinamide; Aerobactin; Coprogen; methane; cobamamide; propionate; nitric oxide; Flavin adenine dinucleotide oxidized; methanol; Fe(III)dicitrate; Fe(III)hydroxamate; Ferrichrome; Fe-enterobactin; Generic ferrioxamine-Fe-III; 3'-AMP(2-); guanosine 3'-monophosphate(2-); 3'-UMP(2-); D-glycerate; (enterobacterial common antigen)x4 core oligosaccharide lipid A.
Boundary reactions, extracellular space, leaves the system: (R)-malate(2-); mercury(2+); ferroheme b(2-); methanesulfonate; 2',3'-cyclic AMP(1-); 2',3'-cyclic GMP(1-); 2',3'-cyclic UMP(1-); sulfonatoacetate; butane-1-sulfonate; ethanesulfonate; tyraminium; IMP(2-); Fe(III)hydoxamate, unloaded; 2,3-diaminopropionate; cadmium(2+); enterobactin; Ferrichrome minus Fe(III); L-cysteinylglycine zwitterion; N,N'-diacetylchitobiose; guanosine 5'-monophosphate(2-); hydrogen peroxide; uridine 5'-monophosphate(2-); pyridoxaminium(1+); fructosyllysine(1+); Phosphoethanolamine KDO(2)-lipid (A); Hepta-acylated core oligosaccharide lipid A (E. coli); ethanolaminium(1+); hexadecanoate; D-glucarate(2-); D-alanine; D-mannitol; maltose; (R)-pantothenate; L-asparagine; citrate(3-); (S)-malate(2-); nitrite; 2-ammonio-2-deoxy-D-glucopyranose; myo-inositol; L-phenylalanine zwitterion; L-threonine zwitterion; uridine; dodecanoate; D-ribofuranose 5-phosphate(2-); glycerol 2-phosphate(2-); Hepta-acylated KDO(2)-lipid (A); cytidine 5'-monophosphate(2-); Maltohexaose; cytosine; ethanol; glycerophosphatidylethanolamine; phenylacetaldehyde; L-histidine zwitterion; dimethyl sulfoxide; (S)-propane-1,2-diol; 3-phenylpropionate; N-acetyl-alpha-D-glucosamine 1-phosphate(2-); galactitol; 1-phosphonato-alpha-D-glucuronate(3-); O-phosphonato-L-threonine(2-); formaldehyde; pyridoxine; N-acetyl-alpha-D-galactosamine; sulfur dioxide; dimethyl sulfide; N-acetyl-alpha-D-galactosamine 1-phosphate(2-); hydrogen cyanide; O(4)-phosphonatotyrosine(2-); UDP-N-acetyl-alpha-D-glucosamine(2-); UDP-N-acetyl-alpha-D-galactosamine(2-); UDP-alpha-D-glucose(2-); UDP-alpha-D-galactose(2-); UDP-alpha-D-glucuronate(3-); 1,4-alpha-D-glucan; O-phosphonato-L-serine(2-); 5'-xanthylate(2-); 2'-deoxyadenosine 5'-monophosphate(2-); 2'-deoxyinosine 5'-phosphate(2-); isethionate; arsenite(3-); thiocyanate; Ferric 2,3-dihydroxybenzoylserine; Ferroxamine minus Fe(3); choline alfoscerate; sn-glycero-3-phosphoglycerol(1-); 1-(sn-glycero-3-O-phosphonato)-1D-myo-inositol; sn-glycero-3-phosphoserine(1-); 2-phenylethanaminium; 3,4-dihydroxyphenylacetaldehyde; L-cysteine zwitterion; guanosine; orotate; 2-(alpha-D-mannosyl)-D-glycerate; L-methionine (R)-S-oxide; 2'-deoxyguanosine 5'-monophosphate(2-); (4-hydroxyphenyl)acetaldehyde; 3-(3-hydroxyphenyl)propanoate; alpha-D-mannose 6-phosphate(2-); Thiosulfate; dinitrogen oxide; Maltotetraose; D-alanyl-D-alanine zwitterion; dTMP(2-); (R)-lipoic acid; pyridoxal; D-glucopyranose 1-phosphate(2-); L-prolinylglycine zwitterion; beta-D-galactose; dUMP(2-); (R)-propane-1,2-diol; superoxide; alpha-D-galactose 1-phosphate(2-); 2'-deoxycytosine 5'-monophosphate(2-); 2',3'-cyclic CMP(1-); 3'-CMP(2-); 7H-purine-2,6,8-triol; shikimate; Coprogen unloaded (no Fe(III)); silver(1+); D-cysteine zwitterion; O-acetyl-L-serine; copper(1+); aerobactinate(3-); dopaminium(1+); D-tartrate(2-); L-galactonate; L-homoserine; (S)-carnitine; L-alanine-D-glutamate-meso-2,6-diaminoheptanedioate-D-alanine; 5-dehydro-D-gluconate; L-alanine-D-glutamate-meso-2,6-diaminoheptanedioate; psicosyllysine(1+); N-Acetyl-D-glucosamine(anhydrous)N-Acetylmuramic acid; propanal; L-alanyl-D-glutamate(1-); S-methyl-5-thio-D-ribofuranose; L-alanyl-L-glutamate(1-); tetracycline zwitterion; minocycline zwitterion; hydroquinone O-beta-D-glucopyranoside; D-xylonate; (2R,4S)-2-methyltetrahydrofuran-2,3,3,4-tetrol; doxorubicin; 3-sulfopropanediol(1-); caesium(1+); Fusidic acid; methylphosphonate(1-); chloramphenicol; novobiocin; 2-deoxy-D-glucopyranose.
Boundary reactions, extracellular space, leaves the system: 6-sulfo-alpha-D-quinovose(1-); N-(4-aminobenzoyl)-L-glutamate; rifampicin; 1-O-methyl-Beta-D-glucuronate; (-)-quinic acid; 3-hydroxypropionate.
Boundary reactions, cytosol, leaves the system: S-adenosyl-4-methylthio-2-oxobutanoate; 5-deoxy-D-ribose; oxamate; ammonioacetaldehyde; p-cresol; (2R,4S)-2-methyltetrahydrofuran-2,3,3,4-tetrol.